Pathway: One carbon pool by folate - Streptococcus agalactiae 2-22 (serotype Ib)
KEGG pathway sagl00670
Organism: Streptococcus agalactiae 2-22 (serotype Ib) (Prokaryotes > Bacteria > Bacilli > Streptococcus)
Projected from a reference pathway through KEGG orthologs, so not all of it need apply to this organism.
Class: Metabolism > Metabolism of cofactors and vitamins

C1-unit interconversion, prokaryotes (module M00140, complete in this genome)
1) Tetrahydrofolate <=> 5,10-Methylenetetrahydrofolate. 5,10-Methylenetetrahydrofolate + Glycine + H2O <=> Tetrahydrofolate + L-Serine (R00945, EC 2.1.2.1). Catalysed by glycine hydroxymethyltransferase: GBS222_0536, glyA (GBS222_0898).
2) 5,10-Methylenetetrahydrofolate <=> 5,10-Methenyltetrahydrofolate. 5,10-Methylenetetrahydrofolate + NADP+ <=> 5,10-Methenyltetrahydrofolate + NADPH (R01220, EC 1.5.1.5). Catalysed by methylenetetrahydrofolate dehydrogenase (NADP+) / methenyltetrahydrofolate cyclohydrolase: folD (GBS222_0471).
3) 5,10-Methenyltetrahydrofolate <=> 10-Formyltetrahydrofolate. 5,10-Methenyltetrahydrofolate + H2O <=> 10-Formyltetrahydrofolate + H+ (R01655, EC 3.5.4.9). Catalysed by methylenetetrahydrofolate dehydrogenase (NADP+) / methenyltetrahydrofolate cyclohydrolase: folD.
4) 10-Formyltetrahydrofolate <=> Tetrahydrofolate. Tetrahydrofolate + Formate + ATP <=> ADP + Orthophosphate + 10-Formyltetrahydrofolate (R00943, EC 6.3.4.3). Catalysed by formate--tetrahydrofolate ligase: fhs (GBS222_0881).

Further reactions
  L-Methionine => S-Adenosyl-L-methionine. Orthophosphate + Diphosphate + S-Adenosyl-L-methionine <=> ATP + L-Methionine + H2O (R00177, EC 2.5.1.6). Catalysed by S-adenosylmethionine synthetase: metK (GBS222_0702).
  5,10-Methylenetetrahydrofolate <=> Dihydrofolate. dUMP + 5,10-Methylenetetrahydrofolate <=> Dihydrofolate + dTMP (R02101, EC 2.1.1.45). Catalysed by thymidylate synthase: thyA (GBS222_1069).
  Dihydrofolate <=> Tetrahydrofolate. Tetrahydrofolate + NAD+ <=> Dihydrofolate + NADH + H+ (R00936, EC 1.5.1.3). Catalysed by dihydrofolate reductase: folA (GBS222_1068).
  Dihydrofolate <=> Tetrahydrofolate. Tetrahydrofolate + NADP+ <=> Dihydrofolate + NADPH + H+ (R00939, EC 1.5.1.3). Catalysed by dihydrofolate reductase: folA.
  Folinic acid => 5,10-Methenyltetrahydrofolate. ATP + Folinic acid + H+ <=> ADP + Orthophosphate + 5,10-Methenyltetrahydrofolate (R02301, EC 6.3.3.2). Catalysed by 5-formyltetrahydrofolate cyclo-ligase: GBS222_0157.
  5,10-Methenyltetrahydrofolate => Tetrahydrofolate. 5'-Phosphoribosylglycinamide + 5,10-Methenyltetrahydrofolate + H2O <=> 5'-Phosphoribosyl-N-formylglycinamide + Tetrahydrofolate (R04326, EC 2.1.2.2). Catalysed by phosphoribosylglycinamide formyltransferase 1: purN (GBS222_0178).
  10-Formyltetrahydrofolate <=> Tetrahydrofolate. 10-Formyltetrahydrofolate + 5'-Phosphoribosylglycinamide <=> Tetrahydrofolate + 5'-Phosphoribosyl-N-formylglycinamide (R04325, EC 2.1.2.2). Catalysed by phosphoribosylglycinamide formyltransferase 1: purN.
  10-Formyltetrahydrofolate <=> Tetrahydrofolate. 10-Formyltetrahydrofolate + 1-(5'-Phosphoribosyl)-5-amino-4-imidazolecarboxamide <=> Tetrahydrofolate + 1-(5'-Phosphoribosyl)-5-formamido-4-imidazolecarboxamide (R04560, EC 2.1.2.3). Catalysed by phosphoribosylaminoimidazolecarboxamide formyltransferase / IMP cyclohydrolase: purH (GBS222_0180).
  L-Homocysteine => L-Methionine. S-Methyl-L-methionine + L-Homocysteine <=> 2 L-Methionine (R11063, EC 2.1.1.10). Catalysed by homocysteine S-methyltransferase: mmuM (GBS222_1061).
  Folate => Tetrahydrofolate. Tetrahydrofolate + 2 NAD+ <=> Folate + 2 NADH + 2 H+ (R00937, EC 1.5.1.3). Catalysed by dihydrofolate reductase: folA.
  Folate => Tetrahydrofolate. Tetrahydrofolate + 2 NADP+ <=> Folate + 2 NADPH + 2 H+ (R00940, EC 1.5.1.3). Catalysed by dihydrofolate reductase: folA.
  Folate <=> Dihydrofolate. Dihydrofolate + NAD+ <=> Folate + NADH + H+ (R02235, EC 1.5.1.3). Catalysed by dihydrofolate reductase: folA.
  Folate <=> Dihydrofolate. Dihydrofolate + NADP+ <=> Folate + NADPH + H+ (R02236, EC 1.5.1.3). Catalysed by dihydrofolate reductase: folA.

Other genes on the map
  GBS222_0752: acetoin dehydrogenase E3 component (dihydrolipoamide dehydrogenase) [K00382; EC 1.8.1.4]

Modules complete in this genome
  C1-unit interconversion, prokaryotes (M00140)
